One subsystem of AGORA2 Staphylococcus aureus subsp aureus IS K, a genome-scale metabolic model of Staphylococcus aureus subsp aureus IS K, version 2.01: 3 reactions and 1 gene.

1. salicylate,NADH:oxygen oxidoreductase, EC 1.14.13.1
   4-Hydroxymethylsalicylate + 2 H+ + NADH + O2 => 4-Hydroxymethylcatechol + CO2 + H2O + NAD+  (cytosol)
   Genes: ISK_RS07995

2. salicylate,NADH:oxygen oxidoreductase, EC 1.14.13.1
   2 H+ + m-Cresotic acid + NADH + O2 => 4-Methylcatechol + CO2 + H2O + NAD+  (cytosol)
   Genes: ISK_RS07995

3. salicylate,NADH:oxygen oxidoreductase, EC 1.14.13.1
   3-Methylsalicylate + 2 H+ + NADH + O2 => 3-Methylcatechol + CO2 + H2O + NAD+  (cytosol)
   Genes: ISK_RS07995

Subsystem: Naphthalene degradation